Lactobacillus ruminis DSM 20403 = NBRC 102161 (Tjmoutinho/Lactobacillus): Glycerophospholipid metabolism
Organism: Ligilactobacillus ruminis DSM 20403 = NBRC 102161
9 reactions and 9 genes.
The model file names no subsystems; reactions are grouped by the subsystem or pathway that their identifiers have in BiGG, VMH, KEGG or MetaCyc, so a group may be only a fragment of its pathway.

1. sn-Glycero-3-phosphocholine glycerophosphohydrolase, EC 3.1.4.2, 3.1.4.46
   H2O + Glycerophosphocholine → H+ + Glycerol-3-phosphate + Choline  (cytosol)
   Genes: 1423798_._4_._peg_._1742 or 1423798_._4_._peg_._773

2. sn-Glycerol-3-phosphate:NADP+ 2-oxidoreductase, EC 1.1.1.94
   NADP + Glycerol-3-phosphate ⇌ NADPH + H+ + Glycerone-phosphate  (cytosol)
   Genes: 1423798_._4_._peg_._1098 or 1423798_._4_._peg_._1098

3. sn-Glycerol-3-phosphate:NAD+ 2-oxidoreductase, EC 1.1.1.8, 1.1.1.94
   NAD + Glycerol-3-phosphate ⇌ NADH + H+ + Glycerone-phosphate  (cytosol)
   Genes: 1423798_._4_._peg_._1098 or 1423798_._4_._peg_._1098

4. Acyl-CoA:glycerone-phosphate O-acyltransferase, EC 2.3.1.42
   Glycerone-phosphate + Acyl-CoA ⇌ CoA + Acylglycerone phosphate  (cytosol)
   Genes: 1423798_._4_._peg_._1345 or 1423798_._4_._peg_._351

5. CTP:sn-glycerol-3-phosphate cytidylyltransferase, EC 2.7.7.39
   CTP + Glycerol-3-phosphate ⇌ PPi + CDPglycerol  (cytosol)
   Genes: 1423798_._4_._peg_._1310

6. ATP:choline phosphotransferase, EC 2.7.1.32
   ATP + Choline ⇌ ADP + H+ + Phosphocholine  (cytosol)
   Genes: 1423798_._4_._peg_._323

7. CTP:ethanolamine-phosphate cytidylyltransferase, EC 2.7.7.14
   CTP + Phosphoethanolamine ⇌ PPi + CDPethanolamine  (cytosol)
   Genes: 1423798_._4_._peg_._92

8. sn-Glycero-3-phosphoethanolamine glycerophosphohydrolase, EC 3.1.4.2, 3.1.4.46
   H2O + Glycerophosphoethanolamine → H+ + Glycerol-3-phosphate + Aminoethanol  (cytosol)
   Genes: 1423798_._4_._peg_._1742 or 1423798_._4_._peg_._773

9. ethanolamine ammonia-lyase (acetaldehyde-forming), EC 4.3.1.7
   Aminoethanol → NH3 + Acetaldehyde  (cytosol)
   Genes: 1423798_._4_._peg_._2046

Genes: 1423798_._4_._peg_._2046, 1423798_._4_._peg_._1098, 1423798_._4_._peg_._1742, 1423798_._4_._peg_._773, 1423798_._4_._peg_._92, 1423798_._4_._peg_._323, 1423798_._4_._peg_._1345, 1423798_._4_._peg_._351, 1423798_._4_._peg_._1310